One subsystem of draft (petemeng/metagenomics-best-practices), a genome-scale metabolic model of an organism or community that the file does not name: 16 reactions and 1 gene.
The model file names no subsystems; reactions are grouped by the subsystem or pathway that their identifiers have in BiGG, VMH, KEGG or MetaCyc, so a group may be only a fragment of its pathway.

1. 2-acyl-glycerophospho-glycerol acyltransferase (n-C16:0)
   2-Acyl-sn-glycero-3-phosphoglycerol (n-C16:0) + ATP + Hexadecanoate (n-C16:0) => AMP + Phosphatidylglycerol (dihexadecanoyl, n-C16:0) + Diphosphate  (cytosol)

2. 1-hexadecanoyl-sn-glycerol 3-phosphate O-acyltransferase (n-C16:0), EC 2.3.1.51
   1-hexadecanoyl-sn-glycerol 3-phosphate + Palmitoyl-ACP (n-C16:0ACP) => Acyl carrier protein + 1,2-dihexadecanoyl-sn-glycerol 3-phosphate  (cytosol)

3. CDP-diacylglycerol synthetase (n-C16:0), EC 2.7.7.41
   CTP + H+ + 1,2-dihexadecanoyl-sn-glycerol 3-phosphate => CDP-1,2-dihexadecanoylglycerol + Diphosphate  (cytosol)
   Genes: SGB_008__k141_35005_4

4. CDP-Diacylglycerol pyrophostatase (n-C16:0), EC 3.6.1.26
   CDP-1,2-dihexadecanoylglycerol + H2O => CMP + 2 H+ + 1,2-dihexadecanoyl-sn-glycerol 3-phosphate  (cytosol)

5. Phosphatidylglycerol synthase (n-C16:0), EC 2.7.8.5
   CDP-1,2-dihexadecanoylglycerol + Glycerol 3-phosphate => CMP + H+ + Phosphatidylglycerophosphate (dihexadecanoyl, n-C16:0)  (cytosol)

6. Diacylglycerol kinase (n-C16:1)
   1,2-Diacyl-sn-glycerol (dihexadec-9-enoyl, n-C16:1) + ATP => ADP + H+ + 1,2-dihexadec-9-enoyl-sn-glycerol 3-phosphate  (cytosol)

7. CDP-diacylglycerol synthetase (n-C16:1), EC 2.7.7.41
   CTP + H+ + 1,2-dihexadec-9-enoyl-sn-glycerol 3-phosphate => CDP-1,2-dihexadec-9-enoylglycerol + Diphosphate  (cytosol)
   Genes: SGB_008__k141_35005_4

8. Phosphatidylglycerol synthase (n-C16:1), EC 2.7.8.5
   CDP-1,2-dihexadec-9-enoylglycerol + Glycerol 3-phosphate => CMP + H+ + Phosphatidylglycerophosphate (dihexadec-9-enoyl, n-C16:1)  (cytosol)

9. Phosphatidylglycerol phosphate phosphatase (periplasm, n-C16:0), EC 3.1.3.27
   H2O + Phosphatidylglycerophosphate (dihexadecanoyl, n-C16:0) => Phosphatidylglycerol (dihexadecanoyl, n-C16:0) + Phosphate  (periplasm)

10. Phospholipase A1 (phosphatidylglycerol, n-C16:0) (periplasm)
   H2O + Phosphatidylglycerol (dihexadecanoyl, n-C16:0) => 2-Acyl-sn-glycero-3-phosphoglycerol (n-C16:0) + H+ + Hexadecanoate (n-C16:0)  (periplasm)

11. Phosphatidylglycerol phosphate phosphatase (periplasm, n-C16:1), EC 3.1.3.27
   H2O + Phosphatidylglycerophosphate (dihexadec-9-enoyl, n-C16:1) => Phosphatidylglycerol (dihexadec-9-enoyl, n-C16:1) + Phosphate  (periplasm)

12. Cardiolipin synthase (periplasmic, n-C16:1)
   2 Phosphatidylglycerol (dihexadec-9-enoyl, n-C16:1) <=> Cardiolipin (tetrahexadec-9-enoyl, n-C16:1) + Glycerol  (periplasm)

13. Cardiolipin hydrolase (periplasm, n-C16:1)
   Cardiolipin (tetrahexadec-9-enoyl, n-C16:1) + H2O => H+ + 1,2-dihexadec-9-enoyl-sn-glycerol 3-phosphate + Phosphatidylglycerol (dihexadec-9-enoyl, n-C16:1)  (periplasm)

14. Phosphatidate phosphatase (periplasmic, n-C16:1)
   H2O + 1,2-dihexadec-9-enoyl-sn-glycerol 3-phosphate => 1,2-Diacyl-sn-glycerol (dihexadec-9-enoyl, n-C16:1) + Phosphate  (periplasm)

15. Phospholipase A2 (phosphatidate, n-C16:1) (periplasm)
   H2O + 1,2-dihexadec-9-enoyl-sn-glycerol 3-phosphate => 1-hexadec-9-enoyl-sn-glycerol 3-phosphate + H+ + Hexadecenoate (n-C16:1)  (periplasm)

16. Lysophospholipase L1 (2-acylglycerophosphotidate, n-C16:1) (periplasm)
   1-hexadec-9-enoyl-sn-glycerol 3-phosphate + H2O => Glycerol 3-phosphate + H+ + Hexadecenoate (n-C16:1)  (periplasm)

Subsystem: Glycerophospholipid metabolism